L-tyrosine biosynthesis I in an organism or community that the file does not name
Subsystem of C_comes_ATCC27758 (cumbof/muODE), a genome-scale metabolic model of an organism or community that the file does not name. It holds 12 reactions and 2 genes.

1. methionine aminotransferase (rxn11208_c0), EC 2.6.1.1, 2.6.1.57, 2.6.1.5, 2.6.1.27
   L-Tyrosine + 4-methylthio 2-oxobutyrate <=> L-Methionine + p-hydroxyphenylpyruvate  (cytosol)
   Genes: NZ_DS499516_1_95 or NZ_DS499539_1_54

2. 2-keto-4-methylthiobutyrate transamination (rxn05108_c0), EC 2.6.1.1, 2.6.1.57, 2.6.1.27
   L-Glutamate + 4-methylthio 2-oxobutyrate <=> 2-Oxoglutarate + L-Methionine  (cytosol)
   Genes: NZ_DS499516_1_95 or NZ_DS499539_1_54

3. L-Aspartate:2-oxoglutarate aminotransferase (rxn00260_c0), EC 2.6.1.1, 2.6.1.57, 2.6.1.27
   2-Oxoglutarate + L-Aspartate <=> L-Glutamate + Oxaloacetate  (cytosol)
   Genes: NZ_DS499516_1_95 or NZ_DS499539_1_54

4. L-Tryptophan:2-oxoglutarate aminotransferase (rxn00483_c0), EC 2.6.1.1, 2.6.1.57, 2.6.1.27
   2-Oxoglutarate + L-Tryptophan <=> L-Glutamate + Indolepyruvate  (cytosol)
   Genes: NZ_DS499516_1_95 or NZ_DS499539_1_54

5. L-Phenylalanine:2-oxoglutarate aminotransferase (rxn00493_c0), EC 2.6.1.1, 2.6.1.57, 2.6.1.27
   2-Oxoglutarate + L-Phenylalanine <=> L-Glutamate + Phenylpyruvate  (cytosol)
   Genes: NZ_DS499516_1_95 or NZ_DS499539_1_54

6. L-Tyrosine:2-oxoglutarate aminotransferase (rxn00527_c0), EC 2.6.1.1, 2.6.1.57, 2.6.1.27
   2-Oxoglutarate + L-Tyrosine <=> L-Glutamate + p-hydroxyphenylpyruvate  (cytosol)
   Genes: NZ_DS499516_1_95 or NZ_DS499539_1_54

7. L-Cysteine:2-oxoglutarate aminotransferase (rxn00647_c0), EC 2.6.1.1, 2.6.1.57, 2.6.1.27
   2-Oxoglutarate + L-Cysteine <=> L-Glutamate + Mercaptopyruvate  (cytosol)
   Genes: NZ_DS499516_1_95 or NZ_DS499539_1_54

8. L-Cysteate:2-oxoglutarate aminotransferase (rxn01757_c0), EC 2.6.1.1, 2.6.1.57, 2.6.1.27
   2-Oxoglutarate + L-Cysteate <=> L-Glutamate + 3-Sulfopyruvate  (cytosol)
   Genes: NZ_DS499516_1_95 or NZ_DS499539_1_54

9. 3-Sulfino-L-alanine:2-oxoglutarate aminotransferase (rxn01906_c0), EC 2.6.1.1, 2.6.1.57, 2.6.1.27
   2-Oxoglutarate + 3-Sulfinoalanine <=> L-Glutamate + 3-Sulfinopyruvate  (cytosol)
   Genes: NZ_DS499516_1_95 or NZ_DS499539_1_54

10. 5-Hydroxy-L-tryptophan:2-oxoglutarate aminotransferase (rxn01947_c0), EC 2.6.1.1, 2.6.1.57, 2.6.1.27
   2-Oxoglutarate + 5-Hydroxy-L-tryptophan <=> L-Glutamate + 5-Hydroxyindolepyruvate  (cytosol)
   Genes: NZ_DS499516_1_95 or NZ_DS499539_1_54

11. L-erythro-4-Hydroxyglutamate:2-oxoglutarate aminotransferase (rxn15507_c0), EC 2.6.1.1, 2.6.1.57, 2.6.1.27
   2-Oxoglutarate + (2S,4R)-2-amino-4-hydroxypentanedioate <=> L-Glutamate + (2R)-2-hydroxy-4-oxopentanedioate  (cytosol)
   Genes: NZ_DS499516_1_95 or NZ_DS499539_1_54

12. L-arogenate:2-oxoglutarate aminotransferase (rxn01270_c0), EC 2.6.1.1, 2.6.1.57, 2.6.1.27
   Oxaloacetate + Pretyrosine <=> L-Aspartate + Prephenate  (cytosol)
   Genes: NZ_DS499516_1_95 or NZ_DS499539_1_54

Genes: NZ_DS499516_1_95, NZ_DS499539_1_54